CoA synthesis in Helicobacter pylori Hp P 74
Subsystem of AGORA2 Helicobacter pylori Hp P 74, a genome-scale metabolic model of Helicobacter pylori Hp P 74, version 2.01. It holds 11 reactions and 10 genes.
Reactions are grouped by the subsystem they have in other AGORA2 strains.

reaction | equation | compartment | EC | gene rule | PMID
acyl-carrier protein synthase | apoprotein + CoA → acyl carrier protein + H+ + adenosine 3,5-bismonophosphate(4-) | cytoplasm | 2.7.8.7 | AYS53_RS06845 | -
3-methyl-2-oxobutanoate hydroxymethyltransferase | 3-methyl-2-oxobutanoate + H2O + 5,10-Methylenetetrahydrofolate → 2-Dehydropantoate + 5,6,7,8-Tetrahydrofolate | cytoplasm | 2.1.2.11 | 992091.3.1060.peg | -
2 dehydropantoate 2 reductase | 2-Dehydropantoate + H+ + NADPH ⇌ NADP+ + (R)-Pantoate | cytoplasm | 1.1.1.169 | WP_001207802.1 or AYS53_RS04770 | -
pantothenate synthase | beta-alanine + ATP + (R)-Pantoate → AMP + H+ + (R)-Pantothenate + Diphosphate | cytoplasm | 6.3.2.1 | 992091.3.226.peg | -
Pantothenate Kinase | ATP + (R)-Pantothenate → D-4-Phosphopantothenate + ADP + H+ | cytoplasm | 2.7.1.33 | 992091.3.1481_9.peg | -
Phosphopantothenate-Cysteine Ligase | D-4-Phosphopantothenate + ATP + L-cysteine → N-((R)-4-Phosphopantothenoyl)-L-cysteine + AMP + H+ + Diphosphate | cytoplasm | 6.3.2.-, 6.3.2.5 | AYS53_RS07020 | -
Phosphopantothenoylcysteine Decarboxylase | N-((R)-4-Phosphopantothenoyl)-L-cysteine + H+ → CO2 + Pantetheine 4-phosphate | cytoplasm | 4.1.1.36 | 992091.3.1462.peg | -
Phosphopantetheine Adenylyltransferase (Ec 2.7.7.3) | ATP + H+ + Pantetheine 4-phosphate → Dephospho-CoA + Diphosphate | cytoplasm | - | 992091.3.79_15.peg | -
Dephospho Coenzyme A Kinase | ATP + Dephospho-CoA → ADP + CoA + H+ | cytoplasm | 2.7.1.24 | 992091.3.1453_12.peg | -
ATP:Pantothenate 4-Phosphotransferase | ATP + pantetheine ⇌ ADP + H+ + Pantetheine 4-phosphate | cytoplasm | 2.7.1.33 | 992091.3.1481_9.peg | -
(R)-4-Phosphopantothenate:L-Cysteine Ligase Ec:6.3.2.5 | D-4-Phosphopantothenate + CTP + L-cysteine → N-((R)-4-Phosphopantothenoyl)-L-cysteine + CMP + H+ + Diphosphate | cytoplasm | 6.3.2.5 | 992091.3.1462.peg | -

Genes: AYS53_RS06845, 992091.3.1453_12.peg, WP_001207802.1, AYS53_RS04770, 992091.3.1060.peg, 992091.3.226.peg, 992091.3.1481_9.peg, 992091.3.1462.peg, AYS53_RS07020, 992091.3.79_15.peg